Result_S_aureus_iSB619 (ankueken/SCC): Fatty Acid Synthesis
Organism: Staphylococcus aureus subsp. aureus N315
13 reactions and 2 genes.

1. b-ketoacyl synthetase (Iso-C14:0), EC 2.3.1.41
   14 H+ + Isobutyryl-CoA + 5 Malonyl-CoA + 10 NADPH -> 5 CO2 + 6 CoA + Fatty acid (Iso-C14:0) + 4 H2O + 10 NADP+  (cytosol)
   Genes: SA0842 and SA0843

2. b-ketoacyl synthetase (Anteiso-C17:1), EC 2.3.1.41
   2-Methylbutanoyl-CoA + 16 H+ + 6 Malonyl-CoA + 11 NADPH -> 6 CO2 + 7 CoA + Fatty acid (Anteiso-C17:1) + 5 H2O + 11 NADP+  (cytosol)
   Genes: SA0842 and SA0843

3. b-ketoacyl synthetase (Iso-C17:0), EC 2.3.1.41
   17 H+ + Isovaleryl-CoA + 6 Malonyl-CoA + 12 NADPH -> 6 CO2 + 7 CoA + Fatty acid (Iso-C17:0) + 5 H2O + 12 NADP+  (cytosol)
   Genes: SA0842 and SA0843

4. b-ketoacyl synthetase (Anteiso-C17:0), EC 2.3.1.41
   2-Methylbutanoyl-CoA + 17 H+ + 6 Malonyl-CoA + 12 NADPH -> 6 CO2 + 7 CoA + Fatty acid (Anteiso-C17:0) + 5 H2O + 12 NADP+  (cytosol)
   Genes: SA0842 and SA0843

5. b-ketoacyl synthetase (octadecanoate), EC 2.3.1.41
   Acetyl-CoA + 23 H+ + 8 Malonyl-CoA + 16 NADPH -> 8 CO2 + 9 CoA + 7 H2O + 16 NADP+ + octadecanoate (n-C18:0)  (cytosol)
   Genes: SA0842 and SA0843

6. b-ketoacyl synthetase (n-C18:1), EC 2.3.1.41
   Acetyl-CoA + 22 H+ + 8 Malonyl-CoA + 15 NADPH -> 8 CO2 + 9 CoA + 7 H2O + 15 NADP+ + octadecenoate (n-C18:1)  (cytosol)
   Genes: SA0842 and SA0843

7. b-ketoacyl synthetase (Iso-C15:0), EC 2.3.1.41
   14 H+ + Isovaleryl-CoA + 5 Malonyl-CoA + 10 NADPH -> 5 CO2 + 6 CoA + Fatty acid (Iso-C15:0) + 4 H2O + 10 NADP+  (cytosol)
   Genes: SA0842 and SA0843

8. b-ketoacyl synthetase (Anteiso-C15:0), EC 2.3.1.41
   2-Methylbutanoyl-CoA + 14 H+ + 5 Malonyl-CoA + 10 NADPH -> 5 CO2 + 6 CoA + Fatty acid (Anteiso-C15:0) + 4 H2O + 10 NADP+  (cytosol)
   Genes: SA0842 and SA0843

9. b-ketoacyl synthetase (Iso-C16:1), EC 2.3.1.41
   16 H+ + Isobutyryl-CoA + 6 Malonyl-CoA + 11 NADPH -> 6 CO2 + 7 CoA + Fatty acid (Iso-C16:1) + 5 H2O + 11 NADP+  (cytosol)
   Genes: SA0842 and SA0843

10. b-ketoacyl synthetase (Iso-C16:0), EC 2.3.1.41
   17 H+ + Isobutyryl-CoA + 6 Malonyl-CoA + 12 NADPH -> 6 CO2 + 7 CoA + Fatty acid (iso-C16:0) + 5 H2O + 12 NADP+  (cytosol)
   Genes: SA0842 and SA0843

11. b-ketoacyl synthetase (n-C16:1), EC 2.3.1.41
   Acetyl-CoA + 19 H+ + 7 Malonyl-CoA + 13 NADPH -> 7 CO2 + 8 CoA + 6 H2O + Hexadecenoate (n-C16:1) + 13 NADP+  (cytosol)
   Genes: SA0842 and SA0843

12. b-ketoacyl synthetase (palmitate, n-C16:0), EC 2.3.1.41
   Acetyl-CoA + 20 H+ + 7 Malonyl-CoA + 14 NADPH -> 7 CO2 + 8 CoA + 6 H2O + Hexadecanoate (n-C16:0) + 14 NADP+  (cytosol)
   Genes: SA0842 and SA0843

13. b-ketoacyl synthetase (Iso-C17:1), EC 2.3.1.41
   16 H+ + Isovaleryl-CoA + 6 Malonyl-CoA + 11 NADPH -> 6 CO2 + 7 CoA + Fatty acid (Iso-C17:1) + 5 H2O + 11 NADP+  (cytosol)
   Genes: SA0842 and SA0843